A KEGG organism pathway
Organism: Bartonella sp. JB15 (Prokaryotes > Bacteria > Alphaproteobacteria > Bartonella)
Genes are placed on KEGG's reference pathway by orthology. The organism may not use every step.

Genes:
BJB15x_012300: DNA polymerase III, epsilon subunit [K02342; EC 2.7.7.7]
BJB15x_005240: DNA polymerase III, alpha subunit [K02337; EC 2.7.7.7]
BJB15x_000470: DNA polymerase-3 subunit gamma/tau [K02343; EC 2.7.7.7]
BJB15x_006110: DNA polymerase III, delta prime subunit [K02341; EC 2.7.7.7]
BJB15x_011920: DNA polymerase III, delta subunit [K02340; EC 2.7.7.7]
BJB15x_004080: DNA polymerase III, chi subunit [K02339; EC 2.7.7.7]
BJB15x_000020: DNA polymerase III, beta subunit [K02338; EC 2.7.7.7]
BJB15x_003900: primary replicative DNA helicase [K02314; EC 5.6.2.3]
BJB15x_002120: DNA primase [K02316; EC 2.7.7.101]
BJB15x_004970: single-strand binding protein [K03111]
BJB15x_002180: RNase HI [K03469; EC 3.1.26.4]
BJB15x_002720: RNase HII [K03470; EC 3.1.26.4]
BJB15x_012310: DNA polymerase I [K02335; EC 2.7.7.7]
BJB15x_008490: DNA ligase (NAD+) [K01972; EC 6.5.1.2]

This pathway is DNA replication - Bartonella sp. JB15.
KEGG pathway bart03030
Class: Genetic Information Processing > Replication and repair
